One subsystem of KBase model GCF_000008345.1, a genome-scale metabolic model of Cutibacterium acnes KPA171202: 7 reactions and 4 genes.
The model file names no subsystems; reactions are grouped by the subsystem or pathway that their identifiers have in BiGG, VMH, KEGG or MetaCyc, so a group may be only a fragment of its pathway.

- NADP + 5-10-Methylenetetrahydrofolate ⇌ NADPH + 5-10-Methenyltetrahydrofolate in the cytosol. 5,10-methylenetetrahydrofolate:NADP+ oxidoreductase (EC 1.5.1.5), encoded by PPA_RS08805. KEGG R01220.
- H2O + 5-10-Methenyltetrahydrofolate ⇌ H+ + 10-Formyltetrahydrofolate in the cytosol. 5,10-Methenyltetrahydrofolate 5-hydrolase(decyclizing) (EC 3.5.4.9), encoded by PPA_RS00230 or PPA_RS08805. KEGG R01655.
- ATP + Formate + Tetrahydrofolate ⇌ ADP + Phosphate + 10-Formyltetrahydrofolate in the cytosol. Formate:tetrahydrofolate ligase (ADP-forming) (EC 6.3.4.3), encoded by PPA_RS00230. KEGG R00943.
- ATP + 5-Formyltetrahydrofolate → ADP + Phosphate + 5-10-Methenyltetrahydrofolate in the cytosol. 5-Formyltetrahydrofolate cyclo-ligase (ADP-forming) (EC 6.3.3.2), encoded by PPA_RS02515. KEGG R02301.
- NADP + Tetrahydrofolate ⇌ NADPH + H+ + Dihydrofolate in the cytosol. 5,6,7,8-Tetrahydrofolate:NADP+ oxidoreductase (EC 1.5.1.3), encoded by PPA_RS08450. KEGG R00939.
- NADP + Dihydrofolate ⇌ NADPH + H+ + Folate in the cytosol. Dihydrofolate:NADP+ oxidoreductase (EC 1.5.1.3), encoded by PPA_RS08450. KEGG R02236.
- NADH + H+ + 5-10-Methylenetetrahydrofolate → NAD + 5-Methyltetrahydrofolate in the cytosol. 5-methyltetrahydrofolate:NAD+ oxidoreductase (EC 1.5.1.20), no gene assigned. KEGG R07168.

Genes: PPA_RS08805, PPA_RS00230, PPA_RS02515, PPA_RS08450

Subsystem: One carbon pool by folate